One subsystem of 847.8 (emmamglass/ProbioticsAndWomensHealth), a genome-scale metabolic model of Oxalobacter formigenes: 19 reactions and 18 genes.
The model file names no subsystems; reactions are grouped by the subsystem or pathway that their identifiers have in BiGG, VMH, KEGG or MetaCyc, so a group may be only a fragment of its pathway.
Gene identifiers with a prefix, such as ofo:BRW83_0040, appear to be sequence matches in KEGG and can belong to other species.

1. ATP:shikimate 3-phosphotransferase, EC 2.7.1.71
   Shikimate + ATP <=> ADP + H+ + 3-phosphoshikimate  (cytosol)
   Genes: ofo:BRW83_0040

2. 3-Phosphoshikimate 1-Carboxyvinyltransferase, EC 2.5.1.19
   Phosphoenolpyruvate + 3-phosphoshikimate => 5-O--1-Carboxyvinyl-3-phosphoshikimate + Phosphate  (cytosol)
   Genes: ofo:BRW83_2208

3. Chorismate Synthase, EC 4.2.3.5
   5-O--1-Carboxyvinyl-3-phosphoshikimate => Phosphate + Chorismate  (cytosol)
   Genes: ofo:BRW83_0751

4. ANS, EC 4.1.3.27
   Chorismate + L-Glutamine => Anthranilate + Pyruvate + L-Glutamate + H+  (cytosol)
   Genes: ofo:BRW83_0499 or ofo:BRW83_0301

5. ANPRT, EC 2.4.2.18
   Anthranilate + PRPP => PPi + H+ + N-5-phosphoribosyl-anthranilate  (cytosol)
   Genes: ofo:BRW83_0302

6. Pra Isomerase, EC 5.3.1.24
   N-5-phosphoribosyl-anthranilate <=> 1-(2-carboxyphenylamino)-1-deoxyribulose 5-phosphate  (cytosol)
   Genes: ofo:BRW83_0766

7. 1-(2-Carboxyphenylamino)-1-deoxy-D-ribulose-5-phosphate, EC 4.1.1.48
   H+ + 1-(2-carboxyphenylamino)-1-deoxyribulose 5-phosphate => H2O + CO2 + Indoleglycerol phosphate  (cytosol)
   Genes: ofo:BRW83_0303

8. (1S,2R)-1-C-(Indol-3-Yl)Glycerol 3-Phosphate D-Glyceraldehyde-3-Phosphate-Lyase, EC 4.1.2.8, 4.2.1.20
   Indoleglycerol phosphate <=> indol + Glyceraldehyde3-phosphate  (cytosol)
   Genes: ofo:BRW83_0768 or ofo:BRW83_0767 or ofo:BRW83_0402

9. L-Serine hydro-lyase (adding indoleglycerol-phosphate), EC 4.2.1.122, 4.2.1.20
   L-Serine + indol => L-Tryptophan + H2O  (cytosol)
   Genes: ofo:BRW83_0768 or ofo:BRW83_0767 or ofo:BRW83_0402

10. Chorismate Pyruvate-Lyase (Amino-Accepting; Anthranilate-Forming), EC 4.1.3.27
   NH3 + Chorismate => H2O + Pyruvate + H+ + Anthranilate  (cytosol)
   Genes: ofo:BRW83_0499 or ofo:BRW83_0301

11. Chorismate Mutase, EC 5.4.99.5
   Chorismate => Prephenate  (cytosol)
   Genes: ofo:BRW83_2211

12. Prephenate Dehydrogenase, EC 1.3.1.12
   Prephenate + NAD => p-hydroxyphenylpyruvate + NADH + CO2  (cytosol)
   Genes: ofo:BRW83_2209

13. Prephenate Dehydratase, EC 4.2.1.51, 4.2.1.91
   H+ + Prephenate => Phenylpyruvate + H2O + CO2  (cytosol)
   Genes: ofo:BRW83_2211

14. L-arogenate:2-oxoglutarate aminotransferase, EC 2.6.1.57, 2.6.1.78
   Oxaloacetate + Pretyrosine <=> L-Aspartate + Prephenate  (cytosol)
   Genes: ofo:BRW83_1056

15. L-Arogenate hydro-lyase (decarboxylating), EC 4.2.1.51, 4.2.1.91
   Pretyrosine + H+ => L-Phenylalanine + H2O + CO2  (cytosol)
   Genes: ofo:BRW83_2211

16. Shikimate 5-Dehydrogenase, EC 1.1.1.25, 1.1.1.282
   NADP + Shikimate <=> 3-Dehydroshikimate + NADPH + H+  (cytosol)
   Genes: ptp:RCA23_c30470 or ofo:BRW83_0526

17. 3-DEHYDROQUINATE-DEHYDRATASE-RXN, EC 4.2.1.10
   5-Dehydroquinate <=> H2O + 3-Dehydroshikimate  (cytosol)
   Genes: ofo:BRW83_0520

18. Dahpsyn-Rxn.N, EC 2.5.1.54, 4.1.2.15
   H2O + Phosphoenolpyruvate + D-Erythrose4-phosphate => Phosphate + DAHP  (cytosol)
   Genes: ofo:BRW83_0417

19. 3-Dehydroquinate-Synthase-Rxn.D, EC 4.2.3.4
   DAHP => 5-Dehydroquinate + Phosphate  (cytosol)
   Genes: ofo:BRW83_0040

Subsystem: Phenylalanine, tyrosine and tryptophan biosynthesis